Organism: Homo sapiens
Category: Metabolic

## Description
A triglyceride (TG, triacylglycerol, TAG, or triacylglyceride) is an ester derived from glycerol and three fatty acids. Triglycerides are the main constituents of body fat in humans and other animals, as well as vegetable fat. They are also present in the blood to enable the bidirectional transference of adipose fat and blood glucose from the liver, and are a major component of human skin oils. (Wikipedia) De novo biosynthesis of triglycerides is also known as the phosphatidic acid pathway, and it is mainly associated with the liver and adipose tissue. All membrane-localized enzymes are coloured dark green in the image. First, dihydroxyacetone phosphate (or glycerone phosphate) from glycolysis is used by the cytosolic enzyme glycerol-3-phosphate dehydrogenase [NAD(+)] to synthesize sn-glycerol 3-phosphate. Second, the mitochondrial outer membrane enzyme glycerol-3-phosphate acyltransferase esterifies an acyl-group to the sn-1 position of sn-glycerol 3-phosphate to form 1-acyl-sn-glycerol 3-phosphate (lysophosphatidic acid or LPA). The next three steps are localized to the endoplasmic reticulum membrane. The enzyme 1-acyl-sn-glycerol-3-phosphate acyltransferase converts LPA into phosphatidic acid (1,2-diacyl-sn-glycerol 3-phosphate) by esterifying an acyl-group to the sn-2 position of the glycerol backbone. Next, magnesium-dependent phosphatidate phosphatase catalyzes the conversion of phosphatidic acid into diacylglycerol. Last, the enzyme diacylglycerol O-acyltransferase synthesizes triacylglycerol from diacylglycerol and a fatty acyl-CoA.

## Proteins
Glycerol-3-phosphate acyltransferase 1, mitochondrial (GPAM, Q9HCL2); Glycerol-3-phosphate dehydrogenase [NAD(+)], cytoplasmic (GPD1, P21695); 1-acyl-sn-glycerol-3-phosphate acyltransferase alpha (AGPAT1, Q99943); Diacylglycerol O-acyltransferase 1 (DGAT1, O75907); Phosphatidate phosphatase LPIN1 (LPIN1, Q14693)

## Metabolites
Coenzyme A; DG(22:1(13Z)/20:4(8Z,11Z,14Z,17Z)/0:0); Dihydroxyacetone phosphate; Docosadienoyl-CoA; Eicosatetraenoyl-CoA; Erucoyl-CoA; Glycerol 3-phosphate; Hydrogen Ion; LPA(22:1(13Z)/0:0); NAD; NADH; PA(22:1(13Z)/20:4(8Z,11Z,14Z,17Z)); Phosphate; TG(22:1(13Z)/20:4(8Z,11Z,14Z,17Z)/22:2(13Z,16Z)); Water

## Reactions and transport
1. NADH + Dihydroxyacetone phosphate + Hydrogen Ion => NAD + Glycerol 3-phosphate; enzyme: Glycerol-3-phosphate dehydrogenase [NAD(+)], cytoplasmic (GPD1)
2. Glycerol 3-phosphate + Erucoyl-CoA => Coenzyme A + LPA(22:1(13Z)/0:0); enzyme: Glycerol-3-phosphate acyltransferase 1, mitochondrial (GPAM)
3. LPA(22:1(13Z)/0:0) + Eicosatetraenoyl-CoA => Coenzyme A + PA(22:1(13Z)/20:4(8Z,11Z,14Z,17Z)); enzyme: 1-acyl-sn-glycerol-3-phosphate acyltransferase alpha (AGPAT1)
4. PA(22:1(13Z)/20:4(8Z,11Z,14Z,17Z)) + Water => DG(22:1(13Z)/20:4(8Z,11Z,14Z,17Z)/0:0) + Phosphate; enzyme: Phosphatidate phosphatase LPIN1 (LPIN1)
5. DG(22:1(13Z)/20:4(8Z,11Z,14Z,17Z)/0:0) + Docosadienoyl-CoA => Coenzyme A + TG(22:1(13Z)/20:4(8Z,11Z,14Z,17Z)/22:2(13Z,16Z)); enzyme: Diacylglycerol O-acyltransferase 1 (DGAT1)

## Linked pathways
Glycolysis via Dihydroxyacetone phosphate

## References
PMID 18238778, PMID 21873652, PMID 16214399, PMID 8944226, PMID 24549054, PMID 7772607, PMID 14702039, PMID 17974005

Pathway: De Novo Triacylglycerol Biosynthesis TG(22:1(13Z)/20:4(8Z,11Z,14Z,17Z)/22:2(13Z,16Z)) (SMP0023726, PW024601)